Methane metabolism in Staphylococcus aureus subsp. aureus NCTC 8325
Subsystem of Staphylococcus aureus subsp. aureus NCTC 8325 (ModelSEED/ProjectNotebooks), a genome-scale metabolic model of Staphylococcus aureus subsp. aureus NCTC 8325. It holds 4 reactions and 5 genes.
The model file names no subsystems; reactions are grouped by the subsystem or pathway that their identifiers have in BiGG, VMH, KEGG or MetaCyc, so a group may be only a fragment of its pathway.

1. rxn03644, EC 5.3.1.27
   D-arabino-6-Phospho-hex-3-ulose ⇌ D-fructose-6-phosphate  (cytosol)
   Genes: peg_540

2. ATP:D-fructose-6-phosphate 1-phosphotransferase (rxn00545), EC 2.7.1.11
   D-fructose-6-phosphate + ATP ⇌ D-fructose-1,6-bisphosphate + ADP  (cytosol)
   Genes: peg_1641

3. D-Fructose-1,6-bisphosphate D-glyceraldehyde-3-phosphate-lyase (rxn00786), EC 4.1.2.13
   D-fructose-1,6-bisphosphate ⇌ Glycerone-phosphate + Glyceraldehyde3-phosphate  (cytosol)
   Genes: peg_2771 or peg_2234

4. D-Fructose-1,6-bisphosphate 1-phosphohydrolase (rxn00549), EC 3.1.3.11
   D-fructose-1,6-bisphosphate + H2O → H+ + D-fructose-6-phosphate + Phosphate  (cytosol)
   Genes: peg_2672

Genes: peg_2771, peg_2234, peg_1641, peg_2672, peg_540